Starch and sucrose metabolism in Fenollaria massiliensis
Subsystem of 938288.17 (emmamglass/ProbioticsAndWomensHealth), a genome-scale metabolic model of Fenollaria massiliensis. It holds 4 reactions and 4 genes.
The model file names no subsystems; reactions are grouped by the subsystem or pathway that their identifiers have in BiGG, VMH, KEGG or MetaCyc, so a group may be only a fragment of its pathway.
Gene identifiers with a prefix, such as paef:R50345_09135, appear to be sequence matches in KEGG and can belong to other species.

reaction | equation | compartment | EC | gene rule | PMID
1,4-alpha-D-Glucan:orthophosphate alpha-D-glucosyltransferase | Glucose-1-phosphate + Amylose <-> Starch + Phosphate | cytosol | 2.4.1.1 | paef:R50345_09135 or pbq:C3V37_06640 | -
beta-D-Glucose 1-phosphate 1,6-phosphomutase | beta-D-Glucose 1-phosphate <-> beta-D-Glucose 6-phosphate | cytosol | 5.4.2.6 | aarg:Aargi30884_05980 | -
rxn11965 | TRHL + Protein N-pros-phosphohistidine <-> Trehalose 6-phosphate + Protein histidine | cytosol | 2.7.1.69 | pbq:C3V37_00995 | -
Protein-N(pai)-phosphohistidine:sugar N(pai)-phosphotransferase | Maltose + Protein N-pros-phosphohistidine <-> maltose-6-phosphate + Protein histidine | cytosol | 2.7.1.69 | pbq:C3V37_00995 | -

Genes: paef:R50345_09135, pbq:C3V37_06640, aarg:Aargi30884_05980, pbq:C3V37_00995